One subsystem of Lactobacillus salivarius strain CCuG47171 (Tjmoutinho/Lactobacillus), a genome-scale metabolic model of Ligilactobacillus salivarius: 10 reactions and 13 genes.
The model file names no subsystems; reactions are grouped by the subsystem or pathway that their identifiers have in BiGG, VMH, KEGG or MetaCyc, so a group may be only a fragment of its pathway.

1. L-ribulose-5-phosphate 4-epimerase, EC 5.1.3.4
   L-ribulose-5-phosphate <=> D-Xylulose5-phosphate  (cytosol)
   Genes: 1624__SBML_DOT=SBML_DOT__peg_._1206

2. D-xylose aldose-ketose-isomerase, EC 5.3.1.5
   Xylose <=> D-Lyxulose  (cytosol)
   Genes: 1624__SBML_DOT=SBML_DOT__peg_._1676

3. UTP:alpha-D-glucose-1-phosphate uridylyltransferase, EC 2.7.7.9
   UTP + Glucose-1-phosphate <=> PPi + UDP-glucose  (cytosol)
   Genes: 1624__SBML_DOT=SBML_DOT__peg_._368

4. UDP-glucose:NAD+ 6-oxidoreductase, EC 1.1.1.22
   H2O + 2 NAD + UDP-glucose <=> 2 NADH + 3 H+ + UDPglucuronate  (cytosol)
   Genes: 1624__SBML_DOT=SBML_DOT__peg_._62

5. 2-Dehydro-3-deoxy-D-gluconate:NAD+ 5-oxidoreductase, EC 1.1.1.125, 1.1.1.127
   NAD + 2-keto-3-deoxygluconate <=> NADH + H+ + 2,5-Diketo-3-deoxy-D-gluconate  (cytosol)
   Genes: 1624__SBML_DOT=SBML_DOT__peg_._1276 or 1624__SBML_DOT=SBML_DOT__peg_._1276

6. ATP:L-xylulose 1-phosphotransferase, EC 2.7.1.5
   ATP + L-Lyxulose <=> ADP + H+ + L-Xylulose 1-phosphate  (cytosol)
   Genes: 1624__SBML_DOT=SBML_DOT__peg_._1219

7. L-xylulose 1-phosphate glycolaldehyde-lyase (glycerone-phosphate-forming), EC 4.1.2.19
   L-Xylulose 1-phosphate <=> Glycerone-phosphate + Glycolaldehyde  (cytosol)
   Genes: 1624__SBML_DOT=SBML_DOT__peg_._697

8. L-ribulose-5-phosphate 3-epimerase, EC 5.-.-.-, 5.1.3.1, 5.1.3.22
   L-ribulose-5-phosphate <=> L-Xylulose 5-phosphate  (cytosol)
   Genes: 1624__SBML_DOT=SBML_DOT__peg_._381 or 1624__SBML_DOT=SBML_DOT__peg_._691

9. L-Arabitol:NADP+ 1-oxidoreductase, EC 1.1.1.21
   NADP + L-Lyxitol <=> NADPH + H+ + L-Arabinose  (cytosol)
   Genes: 1624__SBML_DOT=SBML_DOT__peg_._1177 or 1624__SBML_DOT=SBML_DOT__peg_._2087 or 1624__SBML_DOT=SBML_DOT__peg_._874

10. L-Arabinose aldose-ketose-isomerase, EC 5.3.1.4
   L-Arabinose <=> L-Ribulose  (cytosol)
   Genes: 1624__SBML_DOT=SBML_DOT__peg_._808

Genes: 1624__SBML_DOT=SBML_DOT__peg_._62, 1624__SBML_DOT=SBML_DOT__peg_._1206, 1624__SBML_DOT=SBML_DOT__peg_._808, 1624__SBML_DOT=SBML_DOT__peg_._1676, 1624__SBML_DOT=SBML_DOT__peg_._368, 1624__SBML_DOT=SBML_DOT__peg_._1276, 1624__SBML_DOT=SBML_DOT__peg_._1219, 1624__SBML_DOT=SBML_DOT__peg_._381, 1624__SBML_DOT=SBML_DOT__peg_._691, 1624__SBML_DOT=SBML_DOT__peg_._1177, 1624__SBML_DOT=SBML_DOT__peg_._2087, 1624__SBML_DOT=SBML_DOT__peg_._874, 1624__SBML_DOT=SBML_DOT__peg_._697

Subsystem: Pentose and glucuronate interconversions